Reactions with no subsystem in Halomonas huangheensis (part 1 of 2)
Subsystem of KBase model GCF_001431725.1, a genome-scale metabolic model of Halomonas huangheensis. It holds 204 reactions and 228 genes.

1. FACOAL160(ISO) (rxn05250_c0), EC 6.2.1.3
   ATP + CoA + fa6 → PPi + AMP + fa6coa  (cytosol)
   Genes: AR456_RS11145 and AR456_RS04085 and AR456_RS00375 and AR456_RS06405 and AR456_RS07145

2. isohexadecanoyl-1-acylglycerol-3-phosphate O-acyltransferase (rxn10219_c0), EC 2.3.1.51
   fa6coa + 1-isohexadecanoyl-sn-glycerol 3-phosphate → CoA + H+ + 1,2-diisohexadecanoyl-sn-glycerol 3-phosphate  (cytosol)
   Genes: AR456_RS20400 and AR456_RS01915

3. isohexadecanoyl-phosphatidate cytidylyltransferase (rxn10225_c0), EC 2.7.7.41
   CTP + 1,2-diisohexadecanoyl-sn-glycerol 3-phosphate ⇌ PPi + H+ + CDP-1,2-diisohexadecanoylglycerol  (cytosol)
   Genes: AR456_RS20395 and AR456_RS02805

4. isohexadecanoyl-CDPdiacylglycerol-serine O-phosphatidyltransferase (rxn10231_c0), EC 2.7.8.8
   L-Serine + CDP-1,2-diisohexadecanoylglycerol → CMP + 2 H+ + Diisohexadecanoylphosphatidylserine  (cytosol)
   Genes: AR456_RS02480

5. isohexadecanoyl-phosphatidylserine decarboxylase (rxn10237_c0), EC 4.1.1.65
   2 H+ + Diisohexadecanoylphosphatidylserine ⇌ CO2 + Diisohexadecanoylphosphatidylethanolamine  (cytosol)
   Genes: AR456_RS05150

6. isohexadecanoyl-CDPdiacylglycerol:sn-glycerol-3-phosphate 3-phosphatidyltransferase (rxn10264_c0), EC 2.7.8.5
   Glycerol-3-phosphate + CDP-1,2-diisohexadecanoylglycerol ⇌ CMP + Diisohexadecanoylphosphatidylglycerophosphate  (cytosol)
   Genes: AR456_RS14380 and AR456_RS08870

7. isohexadecanoyl-Phosphatidylglycerophosphate phosphohydrolase (rxn10270_c0), EC 3.1.3.27
   H2O + Diisohexadecanoylphosphatidylglycerophosphate → Phosphate + H+ + Diisohexadecanoylphosphatidylglycerol  (cytosol)
   Genes: AR456_RS04715 and AR456_RS18080

8. isohexadecanoyl-cardiolipin synthase (rxn10342_c0)
   2 Diisohexadecanoylphosphatidylglycerol ⇌ Glycerol + Isohexadecanoylcardiolipin (B. subtilis)  (cytosol)
   Genes: AR456_RS10380 and AR456_RS03775 and AR456_RS13995

9. stearoyl-cardiolipin synthase (rxn10336_c0)
   2 Phosphatidylglycerol dioctadecanoyl ⇌ Glycerol + Stearoylcardiolipin (B. subtilis)  (cytosol)
   Genes: AR456_RS10380 and AR456_RS03775 and AR456_RS13995

10. isoheptadecanoyl-cardiolipin synthase (rxn10337_c0)
   2 Diisoheptadecanoylphosphatidylglycerol ⇌ Glycerol + Isoheptadecanoylcardiolipin (B. subtilis)  (cytosol)
   Genes: AR456_RS10380 and AR456_RS03775 and AR456_RS13995

11. anteisoheptadecanoyl-cardiolipin synthase (rxn10338_c0)
   2 Dianteisoheptadecanoylphosphatidylglycerol ⇌ Glycerol + Anteisoheptadecanoylcardiolipin (B. subtilis)  (cytosol)
   Genes: AR456_RS10380 and AR456_RS03775 and AR456_RS13995

12. myristoyl-cardiolipin synthase (rxn10335_c0)
   2 Phosphatidylglycerol ditetradecanoyl ⇌ Glycerol + Myristoylcardiolipin (B. subtilis)  (cytosol)
   Genes: AR456_RS10380 and AR456_RS03775 and AR456_RS13995

13. isopentadecanoyl-cardiolipin synthase (rxn10340_c0)
   2 Diisopentadecanoylphosphatidylglycerol ⇌ Glycerol + Isopentadecanoylcardiolipin (B. subtilis)  (cytosol)
   Genes: AR456_RS10380 and AR456_RS03775 and AR456_RS13995

14. palmitoyl-cardiolipin synthase (rxn10334_c0)
   2 Phosphatidylglycerol dihexadecanoyl ⇌ Glycerol + Palmitoylcardiolipin (B. subtilis)  (cytosol)
   Genes: AR456_RS10380 and AR456_RS03775 and AR456_RS13995

15. isotetradecanoyl-cardiolipin synthase (rxn10339_c0)
   2 Diisotetradecanoylphosphatidylglycerol ⇌ Glycerol + Isotetradecanoylcardiolipin (B. subtilis)  (cytosol)
   Genes: AR456_RS10380 and AR456_RS03775 and AR456_RS13995

16. anteisopentadecanoyl-cardiolipin synthase (rxn10341_c0)
   2 Dianteisopentadecanoylphosphatidylglycerol ⇌ Glycerol + Anteisopentadecanoylcardiolipin (B. subtilis)  (cytosol)
   Genes: AR456_RS10380 and AR456_RS03775 and AR456_RS13995

17. GramNegativeBiomass auto biomass (bio1_biomass)
   35.5403 H2O + 40.1102 ATP + 0.00309647 NAD + 0.00309647 NADP + 0.00309647 CoA + 0.00309647 FAD + 0.00309647 Pyridoxal phosphate + 0.00309647 S-Adenosyl-L-methionine + 0.219088 L-Glutamate + 0.00309647 Heme + 0.00309647 Mn2+ + 0.50987 Glycine + 0.00309647 Zn2+ + 0.427934 L-Alanine + 0.135407 GTP + 0.285438 L-Lysine + 0.200831 L-Aspartate + 0.00309647 GSH + 0.00309647 Sulfate + 0.246697 L-Arginine + 0.0841036 CTP + 0.219088 L-Glutamine + 0.179456 L-Serine + 0.00309647 TPP + 0.00309647 Cu2+ + 0.127801 L-Methionine + 0.0908319 UTP + 0.00309647 Ca2+ + 0.0472019 L-Tryptophan + 0.154519 L-Phenylalanine + 0.120677 L-Tyrosine + 0.0761465 L-Cysteine + 0.00309647 Tetrahydrofolate + 0.00309647 Cl- + 0.375389 L-Leucine + 0.013296 dATP + 0.00309647 Putrescine + 0.0792636 L-Histidine + 0.184355 L-Proline + 0.200831 L-Asparagine + 0.00309647 Co2+ + 0.352233 L-Valine + 0.211073 L-Threonine + 0.00309647 Calomide + 0.00309647 10-Formyltetrahydrofolate + 0.00309647 K+ + 0.00309647 Riboflavin + 0.0187425 dGTP + 0.00309647 Mg + 0.00309647 Spermidine + 0.241799 L-Isoleucine + 0.00309647 5-Methyltetrahydrofolate + 0.0187425 dCTP + 0.013296 TTP + 0.00309647 Siroheme + 0.0250106 Bactoprenyl diphosphate + 0.00309647 Fe2+ + 0.00309647 fe3 + 0.00309647 ACP + 0.00309647 2-Demethylmenaquinone 8 + 0.0250106 core oligosaccharide lipid A + 0.00309647 Menaquinone 8 + 0.010648 phosphatidylethanolamine dioctadecanoyl + 0.010648 Phosphatidylglycerol dioctadecanoyl + 0.00309647 Ubiquinone-8 + 0.0250106 Peptidoglycan polymer (n subunits) + 0.010648 Diisoheptadecanoylphosphatidylethanolamine + 0.010648 Dianteisoheptadecanoylphosphatidylethanolamine + 0.010648 Diisoheptadecanoylphosphatidylglycerol + 0.010648 Dianteisoheptadecanoylphosphatidylglycerol + 0.010648 Stearoylcardiolipin (B. subtilis) + 0.010648 Isoheptadecanoylcardiolipin (B. subtilis) + 0.010648 Anteisoheptadecanoylcardiolipin (B. subtilis) + Protein biosynthesis + DNA replication + RNA transcription → 40 ADP + 39.9969 Phosphate + 0.484595 PPi + 40 H+ + 0.00309647 Dimethylbenzimidazole + 0.00309647 Cobinamide + Biomass + 0.00309647 apo-ACP + 0.0250106 Peptidoglycan polymer (n-1 subunits)  (cytosol)

18. Peptidoglycan subunit synthesis (rxn10199_c0)
   Undecaprenyl-diphospho-N-acetylmuramoyl--N-acetylglucosamine-L-ala-D-glu-meso-2-6-diaminopimeloyl-D-ala-D-ala + Peptidoglycan polymer (n-1 subunits) ⇌ Bactoprenyl diphosphate + Peptidoglycan polymer (n subunits)  (cytosol)
   Genes: AR456_RS12330 and AR456_RS03130

19. isohexadecanoyl-Diacylglycerol kinase (rxn10258_c0), EC 2.7.1.107
   ATP + 1,2-Diisohexadecanoyl-sn-glycerol ⇌ ADP + 1,2-diisohexadecanoyl-sn-glycerol 3-phosphate  (cytosol)
   Genes: AR456_RS17830

20. isohexadecanoyl-glycerol-3-phosphate O-acyltransferase (rxn10210_c0), EC 2.3.1.15
   Glycerol-3-phosphate + fa6coa → CoA + 1-isohexadecanoyl-sn-glycerol 3-phosphate  (cytosol)
   Genes: AR456_RS03770 or (AR456_RS04475 and AR456_RS07650)

21. 14-methyl-pentadecanoyl-ACP:[acyl-carrier-protein] transferase (rxn05456_c0), EC 2.3.1.0
   CoA + 2 H+ + 14-methyl-pentadecanoyl-ACP ⇌ fa6coa + ACP  (cytosol)
   Genes: AR456_RS07655

22. [Acyl-carrier-protein] acetyltransferase (rxn05457_c0)
   CoA + Myristoyl-ACP ⇌ Myristoyl-CoA + ACP  (cytosol)
   Genes: AR456_RS07655

23. myristoyl-glycerol-3-phosphate O-acyltransferase (rxn10203_c0), EC 2.3.1.15
   Glycerol-3-phosphate + Myristoyl-CoA → CoA + 1-tetradecanoyl-sn-glycerol 3-phosphate  (cytosol)
   Genes: AR456_RS03770 or (AR456_RS04475 and AR456_RS07650)

24. myristoyl-1-acylglycerol-3-phosphate O-acyltransferase (rxn10212_c0), EC 2.3.1.51
   H+ + Myristoyl-CoA + 1-tetradecanoyl-sn-glycerol 3-phosphate → CoA + 1,2-ditetradecanoyl-sn-glycerol 3-phosphate  (cytosol)
   Genes: AR456_RS20400 and AR456_RS01915

25. stearyl-ACP:[acyl-carrier-protein] transferase (rxn05459_c0), EC 2.3.1.3
   CoA + H+ + Octodecanoyl-ACP ⇌ strcoa + ACP  (cytosol)
   Genes: AR456_RS07655

26. stearoyl-1-acylglycerol-3-phosphate O-acyltransferase (rxn10213_c0), EC 2.3.1.51
   H+ + strcoa + 1-octadecanoyl-sn-glycerol 3-phosphate → CoA + 1,2-dioctadecanoyl-sn-glycerol 3-phosphate  (cytosol)
   Genes: AR456_RS20400 and AR456_RS01915

27. 13-methyl-tetra-decanoyl-ACP:[acyl-carrier-protein] transferase (rxn05453_c0), EC 2.3.1.0
   CoA + 2 H+ + 13-methyl-tetra-decanoyl-ACP ⇌ fa3coa + ACP  (cytosol)
   Genes: AR456_RS07655

28. isopentadecanoyl-glycerol-3-phosphate O-acyltransferase (rxn10208_c0), EC 2.3.1.15
   Glycerol-3-phosphate + fa3coa → CoA + 1-isopentadecanoyl-sn-glycerol 3-phosphate  (cytosol)
   Genes: AR456_RS03770 or (AR456_RS04475 and AR456_RS07650)

29. isopentadecanoyl-1-acylglycerol-3-phosphate O-acyltransferase (rxn10217_c0), EC 2.3.1.51
   fa3coa + 1-isopentadecanoyl-sn-glycerol 3-phosphate → CoA + H+ + 1,2-diisopentadecanoyl-sn-glycerol 3-phosphate  (cytosol)
   Genes: AR456_RS20400 and AR456_RS01915

30. isopentadecanoyl-Diacylglycerol kinase (rxn10256_c0), EC 2.7.1.107
   ATP + 1,2-Diisopentadecanoyl-sn-glycerol ⇌ ADP + 1,2-diisopentadecanoyl-sn-glycerol 3-phosphate  (cytosol)
   Genes: AR456_RS17830

31. isopentadecanoyl-phosphatidate cytidylyltransferase (rxn10223_c0), EC 2.7.7.41
   CTP + 1,2-diisopentadecanoyl-sn-glycerol 3-phosphate ⇌ PPi + H+ + CDP-1,2-diisopentadecanoylglycerol  (cytosol)
   Genes: AR456_RS20395 and AR456_RS02805

32. isopentadecanoyl-CDPdiacylglycerol:sn-glycerol-3-phosphate 3-phosphatidyltransferase (rxn10262_c0), EC 2.7.8.5
   Glycerol-3-phosphate + CDP-1,2-diisopentadecanoylglycerol ⇌ CMP + Diisopentadecanoylphosphatidylglycerophosphate  (cytosol)
   Genes: AR456_RS14380 and AR456_RS08870

33. isopentadecanoyl-Phosphatidylglycerophosphate phosphohydrolase (rxn10268_c0), EC 3.1.3.27
   H2O + Diisopentadecanoylphosphatidylglycerophosphate → Phosphate + H+ + Diisopentadecanoylphosphatidylglycerol  (cytosol)
   Genes: AR456_RS04715 and AR456_RS18080

34. isopentadecanoyl-CDPdiacylglycerol-serine O-phosphatidyltransferase (rxn10229_c0), EC 2.7.8.8
   L-Serine + CDP-1,2-diisopentadecanoylglycerol → CMP + 2 H+ + Diisopentadecanoylphosphatidylserine  (cytosol)
   Genes: AR456_RS02480

35. isopentadecanoyl-phosphatidylserine decarboxylase (rxn10235_c0), EC 4.1.1.65
   2 H+ + Diisopentadecanoylphosphatidylserine ⇌ CO2 + Diisopentadecanoylphosphatidylethanolamine  (cytosol)
   Genes: AR456_RS05150

36. 2-methylbutanoyl-CoA:[acyl-carrier-protein] transferase (rxn05358_c0), EC 2.3.1.0
   2-Methylbutyryl-CoA + ACP ⇌ CoA + H+ + 2-methylbutyryl-ACP  (cytosol)
   Genes: AR456_RS07655

37. 4-methyl-3-oxo-hexanoyl-ACP:malonyl-[acyl-carrier-protein] C-acyltransferase (decarboxylating) (rxn05359_c0), EC 2.3.1.0
   Malonyl-acyl-carrierprotein- + 2-methylbutyryl-ACP → CO2 + ACP + 4-methyl-3-oxo-hexanoyl-ACP  (cytosol)
   Genes: AR456_RS07670 and AR456_RS09985 and AR456_RS07155 and AR456_RS17865 and AR456_RS12635

38. 2-methylpropionyl-CoA:[acyl-carrier-protein] transferase (rxn05408_c0), EC 2.3.1.0
   Isobutyryl-CoA + ACP ⇌ CoA + H+ + isobutyryl-ACP  (cytosol)
   Genes: AR456_RS07655

39. 2-methylpropionyl-ACP:malonyl-[acyl-carrier-protein] C-acyltransferase (decarboxylating) (rxn05409_c0), EC 2.3.1.0
   Malonyl-acyl-carrierprotein- + isobutyryl-ACP → CO2 + ACP + 4-methyl-3-oxo-pentanoyl-ACP  (cytosol)
   Genes: AR456_RS07670 and AR456_RS09985 and AR456_RS07155 and AR456_RS17865 and AR456_RS12635

40. 14-methyl-hexa-decanoyl-ACP:[acyl-carrier-protein] transferase (rxn05452_c0), EC 2.3.1.0
   CoA + 2 H+ + 14-methyl-hexa-decanoyl-ACP ⇌ fa12coa + ACP  (cytosol)
   Genes: AR456_RS07655

41. anteisoheptadecanoyl-1-acylglycerol-3-phosphate O-acyltransferase (rxn10215_c0), EC 2.3.1.51
   fa12coa + 1-anteisoheptadecanoyl-sn-glycerol 3-phosphate → CoA + H+ + 1,2-dianteisoheptadecanoyl-sn-glycerol 3-phosphate  (cytosol)
   Genes: AR456_RS20400 and AR456_RS01915

42. anteisoheptadecanoyl-Diacylglycerol kinase (rxn10254_c0), EC 2.7.1.107
   ATP + 1,2-Dianteisoheptadecanoyl-sn-glycerol ⇌ ADP + 1,2-dianteisoheptadecanoyl-sn-glycerol 3-phosphate  (cytosol)
   Genes: AR456_RS17830

43. anteisoheptadecanoyl-phosphatidate cytidylyltransferase (rxn10221_c0), EC 2.7.7.41
   CTP + 1,2-dianteisoheptadecanoyl-sn-glycerol 3-phosphate ⇌ PPi + H+ + CDP-1,2-dianteisoheptadecanoylglycerol  (cytosol)
   Genes: AR456_RS20395 and AR456_RS02805

44. anteisoheptadecanoyl-CDPdiacylglycerol-serine O-phosphatidyltransferase (rxn10227_c0), EC 2.7.8.8
   L-Serine + CDP-1,2-dianteisoheptadecanoylglycerol → CMP + 2 H+ + Dianteisoheptadecanoylphosphatidylserine  (cytosol)
   Genes: AR456_RS02480

45. anteisoheptadecanoyl-phosphatidylserine decarboxylase (rxn10233_c0), EC 4.1.1.65
   2 H+ + Dianteisoheptadecanoylphosphatidylserine ⇌ CO2 + Dianteisoheptadecanoylphosphatidylethanolamine  (cytosol)
   Genes: AR456_RS05150

46. anteisoheptadecanoyl-CDPdiacylglycerol:sn-glycerol-3-phosphate 3-phosphatidyltransferase (rxn10260_c0), EC 2.7.8.5
   Glycerol-3-phosphate + CDP-1,2-dianteisoheptadecanoylglycerol ⇌ CMP + Dianteisoheptadecanoylphosphatidylglycerophosphate  (cytosol)
   Genes: AR456_RS14380 and AR456_RS08870

47. anteisoheptadecanoyl-Phosphatidylglycerophosphate phosphohydrolase (rxn10266_c0), EC 3.1.3.27
   H2O + Dianteisoheptadecanoylphosphatidylglycerophosphate → Phosphate + H+ + Dianteisoheptadecanoylphosphatidylglycerol  (cytosol)
   Genes: AR456_RS04715 and AR456_RS18080

48. anteisoheptadecanoyl-glycerol-3-phosphate O-acyltransferase (rxn10206_c0), EC 2.3.1.15
   Glycerol-3-phosphate + fa12coa → CoA + 1-anteisoheptadecanoyl-sn-glycerol 3-phosphate  (cytosol)
   Genes: AR456_RS03770 or (AR456_RS04475 and AR456_RS07650)

49. 12-methyl-tetra-decanoyl-ACP:[acyl-carrier-protein] transferase (rxn05451_c0), EC 2.3.1.0
   CoA + 2 H+ + 12-methyl-tetra-decanoyl-ACP ⇌ fa4coa + ACP  (cytosol)
   Genes: AR456_RS07655

50. anteisopentadecanoyl-glycerol-3-phosphate O-acyltransferase (rxn10209_c0), EC 2.3.1.15
   Glycerol-3-phosphate + fa4coa → CoA + 1-anteisopentadecanoyl-sn-glycerol 3-phosphate  (cytosol)
   Genes: AR456_RS03770 or (AR456_RS04475 and AR456_RS07650)

51. anteisopentadecanoyl-1-acylglycerol-3-phosphate O-acyltransferase (rxn10218_c0), EC 2.3.1.51
   fa4coa + 1-anteisopentadecanoyl-sn-glycerol 3-phosphate → CoA + H+ + 1,2-dianteisopentadecanoyl-sn-glycerol 3-phosphate  (cytosol)
   Genes: AR456_RS20400 and AR456_RS01915

52. anteisopentadecanoyl-phosphatidate cytidylyltransferase (rxn10224_c0), EC 2.7.7.41
   CTP + 1,2-dianteisopentadecanoyl-sn-glycerol 3-phosphate ⇌ PPi + H+ + CDP-1,2-dianteisopentadecanoylglycerol  (cytosol)
   Genes: AR456_RS20395 and AR456_RS02805

53. anteisopentadecanoyl-CDPdiacylglycerol-serine O-phosphatidyltransferase (rxn10230_c0), EC 2.7.8.8
   L-Serine + CDP-1,2-dianteisopentadecanoylglycerol → CMP + 2 H+ + Dianteisopentadecanoylphosphatidylserine  (cytosol)
   Genes: AR456_RS02480

54. anteisopentadecanoyl-phosphatidylserine decarboxylase (rxn10236_c0), EC 4.1.1.65
   2 H+ + Dianteisopentadecanoylphosphatidylserine ⇌ CO2 + Dianteisopentadecanoylphosphatidylethanolamine  (cytosol)
   Genes: AR456_RS05150

55. anteisopentadecanoyl-CDPdiacylglycerol:sn-glycerol-3-phosphate 3-phosphatidyltransferase (rxn10263_c0), EC 2.7.8.5
   Glycerol-3-phosphate + CDP-1,2-dianteisopentadecanoylglycerol ⇌ CMP + Dianteisopentadecanoylphosphatidylglycerophosphate  (cytosol)
   Genes: AR456_RS14380 and AR456_RS08870

56. anteisopentadecanoyl-Phosphatidylglycerophosphate phosphohydrolase (rxn10269_c0), EC 3.1.3.27
   H2O + Dianteisopentadecanoylphosphatidylglycerophosphate → Phosphate + H+ + Dianteisopentadecanoylphosphatidylglycerol  (cytosol)
   Genes: AR456_RS04715 and AR456_RS18080

57. anteisopentadecanoyl-Diacylglycerol kinase (rxn10257_c0), EC 2.7.1.107
   ATP + 1,2-Dianteisopentadecanoyl-sn-glycerol ⇌ ADP + 1,2-dianteisopentadecanoyl-sn-glycerol 3-phosphate  (cytosol)
   Genes: AR456_RS17830

58. 12-methyl-tridecanoyl-ACP:[acyl-carrier-protein] transferase (rxn05455_c0), EC 2.3.1.0
   CoA + 2 H+ + 12-methyl-tridecanoyl-ACP ⇌ fa1coa + ACP  (cytosol)
   Genes: AR456_RS07655

59. isotetradecanoyl-1-acylglycerol-3-phosphate O-acyltransferase (rxn10216_c0), EC 2.3.1.51
   fa1coa + 1-isotetradecanoyl-sn-glycerol 3-phosphate → CoA + H+ + 1,2-diisotetradecanoyl-sn-glycerol 3-phosphate  (cytosol)
   Genes: AR456_RS20400 and AR456_RS01915

60. isotetradecanoyl-phosphatidate cytidylyltransferase (rxn10222_c0), EC 2.7.7.41
   CTP + 1,2-diisotetradecanoyl-sn-glycerol 3-phosphate ⇌ PPi + H+ + CDP-1,2-diisotetradecanoylglycerol  (cytosol)
   Genes: AR456_RS20395 and AR456_RS02805

61. isotetradecanoyl-CDPdiacylglycerol-serine O-phosphatidyltransferase (rxn10228_c0), EC 2.7.8.8
   L-Serine + CDP-1,2-diisotetradecanoylglycerol → CMP + 2 H+ + Diisotetradecanoylphosphatidylserine  (cytosol)
   Genes: AR456_RS02480

62. isotetradecanoyl-phosphatidylserine decarboxylase (rxn10234_c0), EC 4.1.1.65
   2 H+ + Diisotetradecanoylphosphatidylserine ⇌ CO2 + Diisotetradecanoylphosphatidylethanolamine  (cytosol)
   Genes: AR456_RS05150

63. isotetradecanoyl-CDPdiacylglycerol:sn-glycerol-3-phosphate 3-phosphatidyltransferase (rxn10261_c0), EC 2.7.8.5
   Glycerol-3-phosphate + CDP-1,2-diisotetradecanoylglycerol ⇌ CMP + Diisotetradecanoylphosphatidylglycerophosphate  (cytosol)
   Genes: AR456_RS14380 and AR456_RS08870

64. isotetradecanoyl-Phosphatidylglycerophosphate phosphohydrolase (rxn10267_c0), EC 3.1.3.27
   H2O + Diisotetradecanoylphosphatidylglycerophosphate → Phosphate + H+ + Diisotetradecanoylphosphatidylglycerol  (cytosol)
   Genes: AR456_RS04715 and AR456_RS18080

65. isotetradecanoyl-Diacylglycerol kinase (rxn10255_c0), EC 2.7.1.107
   ATP + 1,2-Diisotetradecanoyl-sn-glycerol ⇌ ADP + 1,2-diisotetradecanoyl-sn-glycerol 3-phosphate  (cytosol)
   Genes: AR456_RS17830

66. isotetradecanoyl-glycerol-3-phosphate O-acyltransferase (rxn10207_c0), EC 2.3.1.15
   Glycerol-3-phosphate + fa1coa → CoA + 1-isotetradecanoyl-sn-glycerol 3-phosphate  (cytosol)
   Genes: AR456_RS03770 or (AR456_RS04475 and AR456_RS07650)

67. 15-methyl-hexa-decanoyl-ACP:[acyl-carrier-protein] transferase (rxn05454_c0), EC 2.3.1.0
   CoA + 2 H+ + 15-methyl-hexa-decanoyl-ACP ⇌ fa11coa + ACP  (cytosol)
   Genes: AR456_RS07655

68. isoheptadecanoyl-glycerol-3-phosphate O-acyltransferase (rxn10205_c0), EC 2.3.1.15
   Glycerol-3-phosphate + fa11coa → CoA + 1-isoheptadecanoyl-sn-glycerol 3-phosphate  (cytosol)
   Genes: AR456_RS03770 or (AR456_RS04475 and AR456_RS07650)

69. isoheptadecanoyl-1-acylglycerol-3-phosphate O-acyltransferase (rxn10214_c0), EC 2.3.1.51
   fa11coa + 1-isoheptadecanoyl-sn-glycerol 3-phosphate → CoA + H+ + 1,2-diisoheptadecanoyl-sn-glycerol 3-phosphate  (cytosol)
   Genes: AR456_RS20400 and AR456_RS01915

70. isoheptadecanoyl-Diacylglycerol kinase (rxn10253_c0), EC 2.7.1.107
   ATP + 1,2-Diisoheptadecanoyl-sn-glycerol ⇌ ADP + 1,2-diisoheptadecanoyl-sn-glycerol 3-phosphate  (cytosol)
   Genes: AR456_RS17830

71. isoheptadecanoyl-phosphatidate cytidylyltransferase (rxn10220_c0), EC 2.7.7.41
   CTP + 1,2-diisoheptadecanoyl-sn-glycerol 3-phosphate ⇌ PPi + H+ + CDP-1,2-diisoheptadecanoylglycerol  (cytosol)
   Genes: AR456_RS20395 and AR456_RS02805

72. isoheptadecanoyl-CDPdiacylglycerol-serine O-phosphatidyltransferase (rxn10226_c0), EC 2.7.8.8
   L-Serine + CDP-1,2-diisoheptadecanoylglycerol → CMP + 2 H+ + Diisoheptadecanoylphosphatidylserine  (cytosol)
   Genes: AR456_RS02480

73. isoheptadecanoyl-phosphatidylserine decarboxylase (rxn10232_c0), EC 4.1.1.65
   2 H+ + Diisoheptadecanoylphosphatidylserine ⇌ CO2 + Diisoheptadecanoylphosphatidylethanolamine  (cytosol)
   Genes: AR456_RS05150

74. isoheptadecanoyl-CDPdiacylglycerol:sn-glycerol-3-phosphate 3-phosphatidyltransferase (rxn10259_c0), EC 2.7.8.5
   Glycerol-3-phosphate + CDP-1,2-diisoheptadecanoylglycerol ⇌ CMP + Diisoheptadecanoylphosphatidylglycerophosphate  (cytosol)
   Genes: AR456_RS14380 and AR456_RS08870

75. isoheptadecanoyl-Phosphatidylglycerophosphate phosphohydrolase (rxn10265_c0), EC 3.1.3.27
   H2O + Diisoheptadecanoylphosphatidylglycerophosphate → Phosphate + H+ + Diisoheptadecanoylphosphatidylglycerol  (cytosol)
   Genes: AR456_RS04715 and AR456_RS18080

76. 3-methylbutanoyl-CoA:[acyl-carrier-protein] transferase (rxn05383_c0), EC 2.3.1.0
   Isovaleryl-CoA + ACP ⇌ CoA + H+ + isovaleryl-ACP  (cytosol)
   Genes: AR456_RS07655

77. 3-methylbutanoyl-ACP:malonyl-[acyl-carrier-protein] C-acyltransferase (decarboxylating) (rxn05384_c0), EC 2.3.1.0
   Malonyl-acyl-carrierprotein- + isovaleryl-ACP → CO2 + ACP + 5-methyl-3-oxo-hexanoyl-ACP  (cytosol)
   Genes: AR456_RS07670 and AR456_RS09985 and AR456_RS07155 and AR456_RS17865 and AR456_RS12635

78. [Acyl-carrier-protein] acetyltransferase (rxn12933_c0)
   Lauroyl-CoA + ACP → CoA + Dodecanoyl-ACP  (cytosol)

79. 5-methyl-3-oxo-hexanoyl-ACP:NADP+ oxidoreductase (rxn05385_c0), EC 1.1.1.0
   NADPH + H+ + 5-methyl-3-oxo-hexanoyl-ACP ⇌ NADP + 5-methyl-3-hydroxy-hexanoyl-ACP  (cytosol)
   Genes: AR456_RS01835 and AR456_RS10130 and AR456_RS13120 and AR456_RS11545 and AR456_RS02180 and AR456_RS16930 and AR456_RS00390 and AR456_RS10125 and AR456_RS06455 and AR456_RS00360 and AR456_RS00725 and AR456_RS01985 and AR456_RS07660

80. 5-methyl-3-hydroxy-hexanoyl-ACP hydro-lyase (rxn05386_c0), EC 4.2.1.0
   5-methyl-3-hydroxy-hexanoyl-ACP → H2O + 5-methyl-trans-hex-2-enoyl-ACP  (cytosol)

81. 5-methyl-trans-hex-2-enoyl-ACP:NAD+ oxidoreductase (A-specific) (rxn05439_c0), EC 1.3.1.0
   NADH + H+ + 5-methyl-trans-hex-2-enoyl-ACP → NAD + 5-methyl-hexanoyl-ACP  (cytosol)

82. 5-methyl-hexanoyl-ACP:malonyl-[acyl-carrier-protein] C-acyltransferase (decarboxylating) (rxn05388_c0), EC 2.3.1.0
   Malonyl-acyl-carrierprotein- + 5-methyl-hexanoyl-ACP → CO2 + ACP + 7-methyl-3-oxo-octanoyl-ACP  (cytosol)
   Genes: AR456_RS07670 and AR456_RS09985 and AR456_RS07155 and AR456_RS17865 and AR456_RS12635

83. 7-methyl-3-oxo-octanoyl-ACP:NADP+ oxidoreductase (rxn05389_c0), EC 1.1.1.0
   NADPH + H+ + 7-methyl-3-oxo-octanoyl-ACP ⇌ NADP + 7-methyl-3-hydroxy-octanoyl-ACP  (cytosol)
   Genes: AR456_RS01835 and AR456_RS10130 and AR456_RS13120 and AR456_RS11545 and AR456_RS02180 and AR456_RS16930 and AR456_RS00390 and AR456_RS00360 and AR456_RS06455 and AR456_RS10125 and AR456_RS00725 and AR456_RS01985 and AR456_RS07660

84. 7-methyl-3-hydroxy-octanoyl-ACP hydro-lyase (rxn05390_c0), EC 4.2.1.0
   7-methyl-3-hydroxy-octanoyl-ACP → H2O + 7-methyl-trans-oct-2-enoyl-ACP  (cytosol)

85. 7-methyl-trans-oct-2-enoyl-ACP:NAD+ oxidoreductase (A-specific) (rxn05440_c0), EC 1.3.1.0
   NADH + H+ + 7-methyl-trans-oct-2-enoyl-ACP → NAD + 7-methyl-octanoyl-ACP  (cytosol)

86. 7-methyl-octanoyl-ACP:malonyl-[acyl-carrier-protein] C-acyltransferase (decarboxylating) (rxn05392_c0), EC 2.3.1.0
   Malonyl-acyl-carrierprotein- + 7-methyl-octanoyl-ACP → CO2 + ACP + 9-methyl-3-oxo-decanoyl-ACP  (cytosol)
   Genes: AR456_RS07670 and AR456_RS09985 and AR456_RS07155 and AR456_RS17865 and AR456_RS12635

87. 9-methyl-3-oxo-decanoyl-ACP:NADP+ oxidoreductase (rxn05393_c0), EC 1.1.1.0
   NADPH + H+ + 9-methyl-3-oxo-decanoyl-ACP ⇌ NADP + 9-methyl-3-hydroxy-decanoyl-ACP  (cytosol)
   Genes: AR456_RS01835 and AR456_RS10130 and AR456_RS13120 and AR456_RS11545 and AR456_RS02180 and AR456_RS16930 and AR456_RS00390 and AR456_RS00360 and AR456_RS06455 and AR456_RS10125 and AR456_RS00725 and AR456_RS01985 and AR456_RS07660

88. 9-methyl-3-hydroxy-decanoyl-ACP hydro-lyase (rxn05394_c0), EC 4.2.1.0
   9-methyl-3-hydroxy-decanoyl-ACP → H2O + 9-methyl-trans-dec-2-enoyl-ACP  (cytosol)

89. 9-methyl-trans-dec-2-enoyl-ACP:NAD+ oxidoreductase (A-specific) (rxn05441_c0), EC 1.3.1.0
   NADH + H+ + 9-methyl-trans-dec-2-enoyl-ACP → NAD + 9-methyl-decanoyl-ACP  (cytosol)

90. 9-methyl-decanoyl-ACP:malonyl-[acyl-carrier-protein] C-acyltransferase (decarboxylating) (rxn05396_c0), EC 2.3.1.0
   Malonyl-acyl-carrierprotein- + 9-methyl-decanoyl-ACP → CO2 + ACP + 11-methyl-3-oxo-dodecanoyl-ACP  (cytosol)
   Genes: AR456_RS07670 and AR456_RS09985 and AR456_RS07155 and AR456_RS17865 and AR456_RS12635

91. 11-methyl-3-oxo-dodecanoyl-ACP:NADP+ oxidoreductase (rxn05397_c0), EC 1.1.1.0
   NADPH + H+ + 11-methyl-3-oxo-dodecanoyl-ACP ⇌ NADP + 11-methyl-3-hydroxy-dodecanoyl-ACP  (cytosol)
   Genes: AR456_RS01835 and AR456_RS10130 and AR456_RS13120 and AR456_RS11545 and AR456_RS02180 and AR456_RS16930 and AR456_RS00390 and AR456_RS00360 and AR456_RS06455 and AR456_RS10125 and AR456_RS00725 and AR456_RS01985 and AR456_RS07660

92. 11-methyl-3-hydroxy-dodecanoyl-ACP hydro-lyase (rxn05398_c0), EC 4.2.1.0
   11-methyl-3-hydroxy-dodecanoyl-ACP → H2O + 11-methyl-trans-dodec-2-enoyl-ACP  (cytosol)

93. 11-methyl-trans-dodec-2-enoyl-ACP:NAD+ oxidoreductase (A-specific) (rxn05442_c0), EC 1.3.1.0
   NADH + H+ + 11-methyl-trans-dodec-2-enoyl-ACP → NAD + 11-methyl-dodecanoyl-ACP  (cytosol)

94. 11-methyl-dodecanoyl-ACP:malonyl-[acyl-carrier-protein] C-acyltransferase (decarboxylating) (rxn05400_c0), EC 2.3.1.0
   Malonyl-acyl-carrierprotein- + 11-methyl-dodecanoyl-ACP → CO2 + ACP + 13-methyl-3-oxo-tetra-decanoyl-ACP  (cytosol)
   Genes: AR456_RS07670 and AR456_RS09985 and AR456_RS07155 and AR456_RS17865 and AR456_RS12635

95. 13-methyl-3-oxo-tetra-decanoyl-ACP:NADP+ oxidoreductase (rxn05401_c0), EC 1.1.1.0
   NADPH + H+ + 13-methyl-3-oxo-tetra-decanoyl-ACP ⇌ NADP + 13-methyl-3-hydroxy-tetra-decanoyl-ACP  (cytosol)
   Genes: AR456_RS01835 and AR456_RS10130 and AR456_RS13120 and AR456_RS11545 and AR456_RS02180 and AR456_RS16930 and AR456_RS00390 and AR456_RS10125 and AR456_RS06455 and AR456_RS00360 and AR456_RS00725 and AR456_RS01985 and AR456_RS07660

96. 13-methyl-3-hydroxy-tetra-decanoyl-ACP hydro-lyase (rxn05402_c0), EC 4.2.1.0
   13-methyl-3-hydroxy-tetra-decanoyl-ACP → H2O + 13-methyl-trans-tetra-dec-2-enoyl-ACP  (cytosol)

97. 13-methyl-trans-tetra-dec-2-enoyl-ACP:NAD+ oxidoreductase (A-specific) (rxn05443_c0), EC 1.3.1.0
   NADH + H+ + 13-methyl-trans-tetra-dec-2-enoyl-ACP → NAD + 13-methyl-tetra-decanoyl-ACP  (cytosol)

98. 13-methyl-tetra-decanoyl-ACP:malonyl-[acyl-carrier-protein] C-acyltransferase (decarboxylating) (rxn05404_c0), EC 2.3.1.0
   Malonyl-acyl-carrierprotein- + 13-methyl-tetra-decanoyl-ACP → CO2 + ACP + 15-methyl-3-oxo-hexa-decanoyl-ACP  (cytosol)
   Genes: AR456_RS07670 and AR456_RS09985 and AR456_RS07155 and AR456_RS17865 and AR456_RS12635

99. 15-methyl-3-oxo-hexa-decanoyl-ACP:NADP+ oxidoreductase (rxn05405_c0), EC 1.1.1.0
   NADPH + H+ + 15-methyl-3-oxo-hexa-decanoyl-ACP ⇌ NADP + 15-methyl-3-hydroxy-hexa-decanoyl-ACP  (cytosol)
   Genes: AR456_RS01835 and AR456_RS10130 and AR456_RS13120 and AR456_RS11545 and AR456_RS02180 and AR456_RS16930 and AR456_RS00390 and AR456_RS00360 and AR456_RS06455 and AR456_RS00725 and AR456_RS07660 and AR456_RS01985 and AR456_RS10125

100. 15-methyl-3-hydroxy-hexa-decanoyl-ACP hydro-lyase (rxn05406_c0), EC 4.2.1.0
   15-methyl-3-hydroxy-hexa-decanoyl-ACP → H2O + 15-methyl-trans-hexa-dec-2-enoyl-ACP  (cytosol)